One subsystem of SRR9220662.asm1 (Gibbons-Lab/2021_microbiome_course_data), a genome-scale metabolic model of an organism or community that the file does not name: 11 reactions and 6 genes.
The model file names no subsystems; reactions are grouped by the subsystem or pathway that their identifiers have in BiGG, VMH, KEGG or MetaCyc, so a group may be only a fragment of its pathway.

1. TNT nitroreductase 4 Hydroxylamino 2 6 dinitrotoluene
   H+ + 2 Nicotinamide adenine dinucleotide phosphate - reduced + 2 4 6 Trinitrotoluene → 4 Hydroxylamino 2 6 dinitrotoluene + H2O + 2 Nicotinamide adenine dinucleotide phosphate  (cytosol)
   Genes: k141_189_52 or k141_197_40 or k141_64_12

2. 2 4 6 dinitrotoluene meisenheimer dihydrideTNT derived hydroxylamines condensation
   4 Hydroxylamino 2 6 dinitrotoluene + 2 4 6 trinitrotoluene Meisenheimer dihydride complex → N N bis 3 5 dinitrotolyl amine + H2O + Nitrite  (cytosol)
   Genes: none (spontaneous)

3. N N bis 3 5 dinitrotolyl  amine extrusion pump
   N N bis 3 5 dinitrotolyl amine [cytosol] + H+ [periplasm] → N N bis 3 5 dinitrotolyl amine [extracellular space] + H+ [cytosol]
   Genes: k141_178_242 and k141_59_6

4. TNT nitroreductase 4 Hydroxylamino 2 6 dinitrotoluene
   H+ + 2 Nicotinamide adenine dinucleotide - reduced + 2 4 6 Trinitrotoluene → 4 Hydroxylamino 2 6 dinitrotoluene + H2O + 2 Nicotinamide adenine dinucleotide  (cytosol)
   Genes: k141_138_6 or k141_197_40

5. TNT nitroreductase 2 Hydroxylamino 4 6 dinitrotoluene
   H+ + 2 Nicotinamide adenine dinucleotide phosphate - reduced + 2 4 6 Trinitrotoluene → 2 Hydroxylamino 4 6 dinitrotoluene + H2O + 2 Nicotinamide adenine dinucleotide phosphate  (cytosol)
   Genes: k141_197_40 or k141_64_12

6. 2 4 6 dinitrotoluene meisenheimer dihydrideTNT derived hydroxylamines condensation
   2 Hydroxylamino 4 6 dinitrotoluene + 2 4 6 trinitrotoluene Meisenheimer dihydride complex → N 2 methyl 3 5 dinitrophenyl 4 methyl 3 5 dinitroaniline + H2O + Nitrite  (cytosol)
   Genes: none (spontaneous)

7. N  2 methyl 3 5 dinitrophenyl  4 methyl 3 5 dinitroaniline extrusion pump
   N 2 methyl 3 5 dinitrophenyl 4 methyl 3 5 dinitroaniline [cytosol] + H+ [periplasm] → N 2 methyl 3 5 dinitrophenyl 4 methyl 3 5 dinitroaniline [extracellular space] + H+ [cytosol]
   Genes: k141_178_242 and k141_59_6

8. TNT nitroreductase 2 Hydroxylamino 4 6 dinitrotoluene
   H+ + 2 Nicotinamide adenine dinucleotide - reduced + 2 4 6 Trinitrotoluene → 2 Hydroxylamino 4 6 dinitrotoluene + H2O + 2 Nicotinamide adenine dinucleotide  (cytosol)
   Genes: k141_197_40

9. TNT nitroreductase Meisenheimer monohydride complex forming
   H+ + Nicotinamide adenine dinucleotide phosphate - reduced + 2 2 4 6 Trinitrotoluene → Nicotinamide adenine dinucleotide phosphate + 2 2 4 6 Trinitrotoluene Meisenheimer monohydride complex  (cytosol)
   Genes: k141_197_40

10. TNT nitroreductase Meisenheimer dihydride complex forming
   H+ + Nicotinamide adenine dinucleotide phosphate - reduced + 2 2 4 6 Trinitrotoluene Meisenheimer monohydride complex → Nicotinamide adenine dinucleotide phosphate + 2 2 4 6 trinitrotoluene Meisenheimer dihydride complex  (cytosol)
   Genes: k141_197_40

11. 2 4 6 trinitrotoluene extrusion pump
   H+ [periplasm] + 2 4 6 Trinitrotoluene [cytosol] → H+ [cytosol] + 2 4 6 Trinitrotoluene [extracellular space]
   Genes: k141_178_242 and k141_59_6

Genes: k141_178_242, k141_59_6, k141_189_52, k141_197_40, k141_64_12, k141_138_6

Subsystem: Xenobiotic tolerance